One subsystem of Model Exported from COBRA Toolbox (emilpaulitz/PCM), a genome-scale metabolic model of an organism or community that the file does not name: 6 reactions and 7 genes.

- 10-Formyltetrahydrofolate + 5-amino-1-(5-phospho-D-ribosyl)imidazole-4-carboxamide → 5,6,7,8-Tetrahydrofolate + 5-Formamidoimidazole-4-carboxamide ribotide in the chloroplast. AICAR transformylase (EC 2.1.2.3), encoded by EZV62_004231 or EZV62_027630 or lcl_VAHF01000013.1_prot_TXG48336.1_1597. KEGG R04560.
- H2O, water + Adenosine 5-triphosphate + Glutamine + 5-phosphoribosyl-formylglycinamide → Adenosine 5-diphosphate + Orthophosphate + Glutamate + H+, proton + 5-phosphoribosyl-N-formyl glycineamidine in the chloroplast. FGAM_L-glutamate amido-ligase (EC 6.3.5.3), encoded by lcl_VAHF01000012.1_prot_TXG49819.1_1353. KEGG R04463.
- Adenosine 5-triphosphate + 5-phosphoribosyl-N-formyl glycineamidine → Adenosine 5-diphosphate + Orthophosphate + H+, proton + 5-Aminoimidazole ribonucleotide in the chloroplast. 2-Formamido-5-phospo-ribosyl acetamide cyclo-ligase (EC 6.3.3.1), encoded by lcl_VAHF01000013.1_prot_TXG47357.1_618. KEGG R04208.
- CO2, carbon dioxide + 5-Aminoimidazole ribonucleotide → H+, proton + 5-amino-1-(5-phosphonato-D-ribosyl)imidazolium-4-carboxylate in the chloroplast. PIMCAR carboxy-lyase (EC 4.1.1.21), no gene assigned. KEGG R04209.
- Adenosine 5-triphosphate + Aspartate + 5-amino-1-(5-phosphonato-D-ribosyl)imidazolium-4-carboxylate → Adenosine 5-diphosphate + Orthophosphate + 2 H+, proton + (2S)-2-[5-amino-1-(5-O-phosphonato-beta-D-ribosyl)imidazole-4-carboxamido]succinate in the chloroplast. SAICAR synthetase (EC 6.3.2.6), no gene assigned. KEGG R04591.
- Adenosine 5-triphosphate + Glycine + 5-phospho-beta-D-ribosylaminium → Adenosine 5-diphosphate + Orthophosphate + H+, proton + 5-phosphoribosylglycineamide in the chloroplast. PRAM_GAR lygase (EC 6.3.4.13), encoded by EZV62_003189 or EZV62_024224. KEGG R04144.

Subsystem: IMP synthesis